Gut microbiome atlas model msp_0214: Glycerolipid metabolism
Organism: Alistipes sp. CAG:268 (metagenomic species pangenome msp_0214)
12 reactions.
The model file names no subsystems; reactions are grouped by the subsystem or pathway that their identifiers have in BiGG, VMH, KEGG or MetaCyc, so a group may be only a fragment of its pathway.

1. Glycerol:NAD+ oxidoreductase (rxn00763), EC 1.1.1.1, 1.1.1.2, 1.1.1.21, 1.1.1.72
   NADH + H+ + D-Glyceraldehyde => NAD + Glycerol  (cytosol)

2. ATP:glycerol 3-phosphotransferase (rxn00615), EC 2.7.1.30
   ATP + Glycerol => ADP + Glycerol-3-phosphate  (cytosol)

3. acyl-CoA:sn-glycerol-3-phosphate 1-O-acyltransferase (rxn05901), EC 2.3.1.15
   Glycerol-3-phosphate + Acyl-CoA => CoA + 1-Acyl-sn-glycerol 3-phosphate  (cytosol)

4. 1-acylglycerol-3-phosphate O-acyltransferase (rxn06140), EC 2.3.1.51
   1-Acyl-sn-glycerol 3-phosphate + Acyl-CoA => CoA + 1,2-diacyl-sn-glycerol 3-phosphate  (cytosol)

5. Glycerol:NADP+ oxidoreductase (rxn00765), EC 1.1.1.1, 1.1.1.2, 1.1.1.21, 1.1.1.72
   NADPH + H+ + D-Glyceraldehyde => NADP + Glycerol  (cytosol)

6. D-Glyceraldehyde:NAD+ oxidoreductase (rxn01286), EC 1.2.1.3
   H2O + NAD + D-Glyceraldehyde => NADH + 2 H+ + Glycerate  (cytosol)

7. ATP:1,2-diacylglycerol 3-phosphotransferase (rxn06139), EC 2.7.1.107
   ATP + 1,2-Diacyl-sn-glycerol => ADP + 1,2-diacyl-sn-glycerol 3-phosphate  (cytosol)

8. 1,2-Diacyl-sn-glycerol acylhydrolase (rxn06217), EC 3.1.1.3, 3.1.1.79
   H2O + 1,2-Diacyl-sn-glycerol => Carboxylic acid + H+ + Glyceride  (cytosol)

9. UDPglucose:1,2-diacylglycerol 3-D-glucosyltransferase (rxn06219), EC 2.4.1.157
   UDP-glucose + 1,2-Diacyl-sn-glycerol <=> UDP + Glcbeta1->3acyl2Gro  (cytosol)

10. Diglucosyl diacylglycerol synthase (rxn06671), EC 2.4.1.-
   UDP-glucose + Glcbeta1->3acyl2Gro <=> UDP + Diglucosyl-diacylglycerol  (cytosol)

11. Phosphatidylglycerol:membrane-derived-oligosaccharide-D-glucose (rxn06850), EC 2.7.8.20
   Phosphatidylglycerol + Diglucosyl-diacylglycerol <=> 1,2-Diacyl-sn-glycerol + Glycerophosphoglycoglycerolipid  (cytosol)

12. UDP-sulfoquinovose:diacylglycerol alpha-D-sulfoquinovosyltransferase (rxn07172), EC 2.4.1.-
   UDP-6-sulfoquinovose + 1,2-Diacyl-sn-glycerol <=> UDP + SQDG  (cytosol)